MGYG000311580.gff (ParkinsonLab/ChickenGIT_modeling): acetylene degradation
Organism: an organism or community that the file does not name
21 reactions and 7 genes.

1. ATP:acetate phosphotransferase, EC 2.7.2.1
   ATP + Acetate <-> ADP + Acetylphosphate  (cytosol)
   Genes: MGYG000311580_20_39319_38120

2. acetyl-CoA:phosphate acetyltransferase, EC 2.3.1.8
   Phosphate + Acetyl-CoA <-> CoA + Acetylphosphate  (cytosol)
   Genes: MGYG000311580_20_40347_39346

3. Ethanol:NAD+ oxidoreductase, EC 1.1.1.1
   NAD + Ethanol <-> H+ + NADH + Acetaldehyde  (cytosol)
   Genes: MGYG000311580_15_29654_27033

4. acetaldehyde:NAD+ oxidoreductase (CoA-acetylating), EC 1.2.1.10
   NAD + CoA + Acetaldehyde <-> H+ + Acetyl-CoA + NADH  (cytosol)
   Genes: MGYG000311580_15_29666_27093

5. Glycerol:NAD+ oxidoreductase, EC 1.1.1.1
   NAD + Glycerol <-> H+ + NADH + D-Glyceraldehyde  (cytosol)
   Genes: MGYG000311580_15_29654_27033 or MGYG000311580_16_42702_41866

6. butanal:NAD+ oxidoreductase (CoA-acylating), EC 1.2.1.57
   NAD + CoA + Butanal <-> H+ + NADH + Butyryl-CoA  (cytosol)
   Genes: MGYG000311580_15_29660_27102

7. Retinol:NAD+ oxidoreductase, EC 1.1.1.1
   NAD + Retinol <-> H+ + NADH + Retinal  (cytosol)
   Genes: MGYG000311580_15_29654_27033

8. Propane-1,3-diol:NAD+ 1-oxidoreductase, EC 1.1.1.1
   H+ + NADH + Propanal <-> NAD + Optal  (cytosol)
   Genes: MGYG000311580_15_29654_27033 or MGYG000311580_24_28456_27317

9. Phenylethylalcohol:NAD+ oxidoreductase, EC 1.1.1.1
   NAD + 2-phenylethanol <-> H+ + NADH + alpha-Tolualdehyde  (cytosol)
   Genes: MGYG000311580_15_29654_27033

10. 4-Hydroxyphenylethanol:NAD+ oxidoreductase, EC 1.1.1.1
   NAD + Tyrosol <-> H+ + NADH + 4-Hydroxyphenylacetaldehyde  (cytosol)
   Genes: MGYG000311580_15_29654_27033

11. rxn03282, EC 1.1.1.1
   NAD + 5beta-Cholestane-3alpha,7alpha,26-triol <-> H+ + NADH + 3alpha,7alpha-Dihydroxy-5beta-cholestan-26-al  (cytosol)
   Genes: MGYG000311580_15_29654_27033

12. 3,4-Dihydroxyphenylethyleneglycol:NAD+ oxidoreductase, EC 1.1.1.1
   NAD + 3,4-Dihydroxyphenylethyleneglycol <-> H+ + NADH + 3,4-Dihydroxymandelaldehyde  (cytosol)
   Genes: MGYG000311580_15_29654_27033

13. 3-Methylbutanol:NAD(P) oxidoreductase, EC 1.1.1.1
   NAD + Isoamyl alcohol <-> H+ + NADH + 3-Methylbutanal  (cytosol)
   Genes: MGYG000311580_15_29654_27033

14. 1-hydroxymethylnaphthalene:NAD+ oxidoreductase, EC 1.1.1.1
   NAD + 1-Naphthalenemethanol <-> H+ + NADH + 1-Naphthaldehyde  (cytosol)
   Genes: MGYG000311580_15_29654_27033

15. (2-naphthyl)methanol:NAD+ oxidoreductase, EC 1.1.1.1
   NAD + (2-Naphthyl)methanol <-> H+ + NADH + 2-Naphthaldehyde  (cytosol)
   Genes: MGYG000311580_15_29654_27033

16. Trichloroethanol:NAD+ oxidoreductase, EC 1.1.1.1
   H+ + NADH + Chloral hydrate -> H2O + NAD + Trichloroethanol  (cytosol)
   Genes: MGYG000311580_15_29654_27033

17. alcophosphamide:NAD+ oxidoreductase, EC 1.1.1.1
   H+ + NADH + Aldophosphamide <-> NAD + Alcophosphamide  (cytosol)
   Genes: MGYG000311580_15_29654_27033

18. 2-phenyl-1,3-propanediol monocarbamate:NAD+ oxidoreductase, EC 1.1.1.1
   NAD + 2-Phenyl-1,3-propanediol monocarbamate <-> H+ + NADH + 3-Carbamoyl-2-phenylpropionaldehyde  (cytosol)
   Genes: MGYG000311580_15_29654_27033

19. 4-hydroxy-5-phenyltetrahydro-1,3-oxazin-2-one:NAD+ oxidoreductase, EC 1.1.1.1
   NAD + 4-Hydroxy-5-phenyltetrahydro-1,3-oxazin-2-one <-> H+ + NADH + 5-Phenyl-1,3-oxazinane-2,4-dione  (cytosol)
   Genes: MGYG000311580_15_29654_27033

20. trans-3-Chloro-2-propene-1-ol:NAD+ oxidoreductase, EC 1.1.1.1
   NAD + trans-3-Chloro-2-propene-1-ol <-> H+ + NADH + 3-Chloroallyl aldehyde  (cytosol)
   Genes: MGYG000311580_15_29654_27033

21. cis-3-Chloro-2-propene-1-ol:NAD+ oxidoreductase, EC 1.1.1.1
   NAD + cis-3-Chloro-2-propene-1-ol <-> H+ + NADH + cis-3-Chloroallyl aldehyde  (cytosol)
   Genes: MGYG000311580_15_29654_27033

Genes: MGYG000311580_15_29666_27093, MGYG000311580_20_40347_39346, MGYG000311580_20_39319_38120, MGYG000311580_15_29654_27033, MGYG000311580_16_42702_41866, MGYG000311580_15_29660_27102, MGYG000311580_24_28456_27317